Galactose metabolism - Staphylococcus aureus subsp. aureus TCH60
KEGG pathway suq00052
Organism: Staphylococcus aureus subsp. aureus TCH60 (Prokaryotes > Bacteria > Bacilli > Staphylococcus)
Projected from a reference pathway through KEGG orthologs, so not all of it need apply to this organism.
Class: Metabolism > Carbohydrate metabolism

[Galactose degradation, Leloir pathway, galactose => alpha-D-glucose-1P (module M00632, partly present)]
1) D-Galactose <=> alpha-D-Galactose (R10619, EC 5.1.3.3). Catalysed by aldose 1-epimerase: HMPREF0772_10856.
2) alpha-D-Galactose => alpha-D-Galactose 1-phosphate. Reaction R01092. No gene is listed for this step.
3) alpha-D-Galactose 1-phosphate + UDP-glucose <=> UDP-alpha-D-galactose + D-Glucose 1-phosphate. Reaction R00955. No gene is listed for this step.
4) UDP-alpha-D-galactose <=> UDP-glucose. UDP-glucose <=> UDP-alpha-D-galactose (R00291, EC 5.1.3.2). Catalysed by UDP-glucose 4-epimerase: HMPREF0772_10370.

[Further reactions]
- D-Tagatose 6-phosphate <=> D-Tagatose 1,6-bisphosphate. D-Tagatose 6-phosphate + ATP <=> D-Tagatose 1,6-bisphosphate + ADP (R03236, EC 2.7.1.11, 2.7.1.144). Catalysed by 6-phosphofructokinase 1: pfkA (HMPREF0772_11453); tagatose 6-phosphate kinase: lacC (HMPREF0772_10998).
- D-Tagatose 1,6-bisphosphate <=> Glycerone phosphate + D-Glyceraldehyde 3-phosphate (R01069, EC 4.1.2.40). Catalysed by tagatose 1,6-diphosphate aldolase: lacD (HMPREF0772_10999).
- D-Tagatose 6-phosphate <=> D-Tagatose 1,6-bisphosphate. CTP + D-Tagatose 6-phosphate <=> CDP + D-Tagatose 1,6-bisphosphate (R03237, EC 2.7.1.11). Catalysed by 6-phosphofructokinase 1: pfkA.
- D-Tagatose 6-phosphate <=> D-Tagatose 1,6-bisphosphate. UTP + D-Tagatose 6-phosphate <=> UDP + D-Tagatose 1,6-bisphosphate (R03238, EC 2.7.1.11). Catalysed by 6-phosphofructokinase 1: pfkA.
- D-Tagatose 6-phosphate <=> D-Tagatose 1,6-bisphosphate. ITP + D-Tagatose 6-phosphate <=> IDP + D-Tagatose 1,6-bisphosphate (R03239, EC 2.7.1.11). Catalysed by 6-phosphofructokinase 1: pfkA.
- Galactitol => Galactitol 1-phosphate. Galactitol + Protein N(pi)-phospho-L-histidine <=> Galactitol 1-phosphate + Protein histidine (R05570, EC 2.7.1.200). Catalysed by galactitol PTS system EIIA component: HMPREF0772_10258; galactitol PTS system EIIB component: HMPREF0772_10257; galactitol PTS system EIIC component: HMPREF0772_10256.
- alpha-D-Glucose <=> alpha-D-Glucose 6-phosphate. ATP + alpha-D-Glucose <=> ADP + alpha-D-Glucose 6-phosphate (R01786, EC 2.7.1.2). Catalysed by glucokinase: HMPREF0772_11594.
- Lactose => Lactose 6'-phosphate. Protein N(pi)-phospho-L-histidine + Lactose <=> Protein histidine + Lactose 6'-phosphate (R04393, EC 2.7.1.207). Catalysed by lactose PTS system EIIA component: lacF (HMPREF0772_11000); lactose PTS system EIICB component: HMPREF0772_11001.
- Lactose 6'-phosphate => D-Galactose 6-phosphate. Lactose 6'-phosphate + H2O <=> beta-D-Glucose + D-Galactose 6-phosphate (R03256, EC 3.2.1.85). Catalysed by 6-phospho-beta-galactosidase: lacG (HMPREF0772_11002).
- D-Galactose 6-phosphate <=> D-Tagatose 6-phosphate (R03240, EC 5.3.1.26). Catalysed by galactose-6-phosphate isomerase: lacA (HMPREF0772_10996), lacB (HMPREF0772_10997).
- Sucrose => D-Glucose + D-Fructose. Sucrose + H2O <=> D-Fructose + D-Glucose (R00801, EC 3.2.1.20, 3.2.1.26). Catalysed by alpha-glucosidase: HMPREF0772_11634; beta-fructofuranosidase: HMPREF0772_11158.
- Raffinose => Melibiose. Raffinose + H2O <=> Melibiose + D-Fructose (R02410, EC 3.2.1.26). Catalysed by beta-fructofuranosidase: HMPREF0772_11158.
- Stachyose => D-Gal alpha 1->6D-Gal alpha 1->6D-Glucose. Stachyose + H2O <=> D-Gal alpha 1->6D-Gal alpha 1->6D-Glucose + D-Fructose (R03635, EC 3.2.1.26). Catalysed by beta-fructofuranosidase: HMPREF0772_11158.
- D-Glucose 1-phosphate <=> UDP-glucose. UTP + D-Glucose 1-phosphate <=> Diphosphate + UDP-glucose (R00289, EC 2.7.7.9). Catalysed by UTP--glucose-1-phosphate uridylyltransferase: galU (HMPREF0772_10697).
- D-Glucose 1-phosphate <=> alpha-D-Glucose 6-phosphate (R00959, EC 5.4.2.2). Catalysed by phosphoglucomutase: HMPREF0772_10700.
